One subsystem of AGORA2 Enterococcus faecium UAA718, a genome-scale metabolic model of Enterococcus faecium UAA718, version 2.01: 157 reactions and 180 genes (part 2 of 2).

76. Glycyl-L-phenylalanine transport via ABC system
   ATP [cytosol] + Glycylphenylalanine [extracellular space] + H2O [cytosol] => ADP [cytosol] + Glycylphenylalanine [cytosol] + H+ [cytosol] + phosphate [cytosol]
   Genes: (SK5_RS04175 or SK5_RS06020 or SK5_RS13325) or (SK5_RS06030 or SK5_RS04185) or (SK5_RS04170 or SK5_RS06025) or (SK5_RS06045 or SK5_RS04190 or SK5_RS13305 or SK5_RS13510)
   MetaNetX MNXR29610

77. Glycyl-L-proline transport via ABC system
   ATP [cytosol] + Glycylproline [extracellular space] + H2O [cytosol] => ADP [cytosol] + Glycylproline [cytosol] + H+ [cytosol] + phosphate [cytosol]
   Genes: (SK5_RS06020 or SK5_RS13325 or SK5_RS04175) or (SK5_RS06030 or SK5_RS04185) or (SK5_RS06025 or SK5_RS04170) or (SK5_RS13510 or SK5_RS04190 or SK5_RS13305 or SK5_RS06045)
   MetaNetX MNXR27780

78. Glycyl-L-tyrosine transport via ABC system
   ATP [cytosol] + Glycyl-L-tyrosine [extracellular space] + H2O [cytosol] => ADP [cytosol] + Glycyl-L-tyrosine [cytosol] + H+ [cytosol] + phosphate [cytosol]
   Genes: (SK5_RS06020 or SK5_RS13325 or SK5_RS04175) or (SK5_RS04185 or SK5_RS06030) or (SK5_RS04170 or SK5_RS06025) or (SK5_RS06045 or SK5_RS13305 or SK5_RS04190 or SK5_RS13510)
   MetaNetX MNXR29611

79. Glycine Reversible Transport via Proton Symport
   Glycine [extracellular space] + H+ [extracellular space] <=> Glycine [cytosol] + H+ [cytosol]
   Genes: 1157456.3.164_7.peg or 1157456.3.2479_7.peg or 1157456.3.321_7.peg
   MetaNetX MNXR100368

80. H2O Transport via Diffusion
   H2O [extracellular space] <=> H2O [cytosol]
   MetaNetX MNXR98641

81. Heme transport via ABC system, EC 3.6.3.41
   ATP [cytosol] + H2O [cytosol] + Protoheme [extracellular space] => ADP [cytosol] + H+ [cytosol] + Protoheme [cytosol] + phosphate [cytosol]
   MetaNetX MNXR76153

82. Mercury (Hg+2) ABC transporter
   ATP [cytosol] + H2O [cytosol] + Hg2+ [cytosol] => ADP [cytosol] + H+ [cytosol] + Hg2+ [extracellular space] + phosphate [cytosol]
   Genes: SK5_RS09235 or SK5_RS07980 or SK5_RS09260 or SK5_RS09240 or SK5_RS14740
   MetaNetX MNXR2956

83. Transport of L-Histidine by Y+ Transporter
   L-histidine [cytosol] <=> L-histidine [extracellular space]
   Genes: 1157456.3.2599_16.peg

84. Hydroxymethylpyrimidine transport via ABC
   4-Amino-5-hydroxymethyl-2-methylpyrimidine [extracellular space] + ATP [cytosol] + H2O [cytosol] => 4-Amino-5-hydroxymethyl-2-methylpyrimidine [cytosol] + ADP [cytosol] + H+ [cytosol] + phosphate [cytosol]
   Genes: 1157456.3.771.peg

85. Hypoxanthine Transport
   Hypoxanthine [extracellular space] <=> Hypoxanthine [cytosol]
   Genes: SK5_RS05270 or SK5_RS07950
   MetaNetX MNXR100749

86. L-isoleucine reversible transport via proton symport
   H+ [extracellular space] + L-isoleucine [extracellular space] <=> H+ [cytosol] + L-isoleucine [cytosol]
   Genes: SK5_RS09515 or SK5_RS04405
   MetaNetX MNXR3095

87. Transport of L-Isoleucine  via Sodium Symport
   L-isoleucine [extracellular space] + Sodium [extracellular space] => L-isoleucine [cytosol] + Sodium [cytosol]
   Genes: 1157456.3.162_27.peg
   MetaNetX MNXR100823

88. Lactulose transport via proton symport
   H+ [extracellular space] + Lactulose [extracellular space] <=> H+ [cytosol] + Lactulose [cytosol]

89. Lactose transport via PEP:Pyr PTS, EC 2.8.3.1
   Lactose [extracellular space] + Phosphoenolpyruvate [cytosol] => Lactose 6-phosphate [cytosol] + Pyruvate [cytosol]
   Genes: SK5_RS13650 or SK5_RS13655 or SK5_RS13650
   MetaNetX MNXR3198

90. L-leucine reversible transport via proton symport
   H+ [extracellular space] + L-leucine [extracellular space] <=> H+ [cytosol] + L-leucine [cytosol]
   Genes: SK5_RS04405 or SK5_RS09515
   MetaNetX MNXR3223

91. Transport of L-Leucine via Sodium Symport
   L-leucine [extracellular space] + Sodium [extracellular space] => L-leucine [cytosol] + Sodium [cytosol]
   Genes: 1157456.3.162_27.peg
   MetaNetX MNXR101056

92. L-lysine reversible transport via proton symport
   H+ [extracellular space] + L-lysine [extracellular space] <=> H+ [cytosol] + L-lysine [cytosol]
   Genes: 1157456.3.165_25.peg or 1157456.3.166_23_24.peg or 1157456.3.166_23_24.peg
   MetaNetX MNXR3355

93. L-Lactate Reversible Transport via Proton Symport
   H+ [extracellular space] + L-lactate [extracellular space] <=> H+ [cytosol] + L-lactate [cytosol]
   MetaNetX MNXR101277

94. maltohexaose transport via ABC system
   ATP [cytosol] + H2O [cytosol] + Maltohexaose [extracellular space] => ADP [cytosol] + H+ [cytosol] + Maltohexaose [cytosol] + phosphate [cytosol]
   Genes: (SK5_RS13860 or SK5_RS18395 or SK5_RS18400) or (SK5_RS06365 or SK5_RS13865) or SK5_RS13855
   MetaNetX MNXR55687

95. Maltotriose transport via ABC system, EC 3.6.3
   ATP [cytosol] + H2O [cytosol] + maltotriose [extracellular space] => ADP [cytosol] + H+ [cytosol] + maltotriose [cytosol] + phosphate [cytosol]
   Genes: SK5_RS13855 and (SK5_RS18400 or SK5_RS18395 or SK5_RS13860) and unknown gene and (SK5_RS13865 or SK5_RS06365)
   MetaNetX MNXR55689

96. maltose transport via ABC system, EC 3.6.3.19
   ATP [cytosol] + H2O [cytosol] + Maltose [extracellular space] => ADP [cytosol] + H+ [cytosol] + Maltose [cytosol] + phosphate [cytosol]
   Genes: (SK5_RS12150 and SK5_RS12145 and SK5_RS12140) or SK5_RS05970 or (SK5_RS13855 and (SK5_RS13865 or SK5_RS06365) and (SK5_RS18400 or SK5_RS18395 or SK5_RS13860))
   MetaNetX MNXR3403

97. maltose transport via PEP:Pyr PTS
   Maltose [extracellular space] + Phosphoenolpyruvate [cytosol] => Maltose 6-phosphate [cytosol] + Pyruvate [cytosol]
   Genes: unknown gene and (SK5_RS05480 or SK5_RS17260) and SK5_RS08120 and (SK5_RS05480 or SK5_RS17260)
   MetaNetX MNXR3404

98. mannotriose transport via ABC transporter
   ATP [cytosol] + H2O [cytosol] + mannotriose (beta-1,4) [extracellular space] => ADP [cytosol] + H+ [cytosol] + mannotriose (beta-1,4) [cytosol] + phosphate [cytosol]

99. mannose transport via ABC transporter
   ATP [cytosol] + H2O [cytosol] + D-Mannose [extracellular space] => ADP [cytosol] + H+ [cytosol] + D-Mannose [cytosol] + phosphate [cytosol]

100. D-mannose transport via PEP:Pyr PTS
   D-Mannose [extracellular space] + Phosphoenolpyruvate [cytosol] => D-Mannose 6-phosphate [cytosol] + Pyruvate [cytosol]
   Genes: (SK5_RS08660 or SK5_RS05915) or (SK5_RS08120 and (SK5_RS08670 or SK5_RS08675 or SK5_RS05925) and (SK5_RS05920 or SK5_RS08665) and (SK5_RS05930 or SK5_RS08670) and unknown gene)
   MetaNetX MNXR3429

101. L-methionyl-L-alanine transport via ABC system
   ATP [cytosol] + H2O [cytosol] + L-methionyl-L-alanine [extracellular space] => ADP [cytosol] + H+ [cytosol] + L-methionyl-L-alanine [cytosol] + phosphate [cytosol]
   Genes: (SK5_RS04175 or SK5_RS06020 or SK5_RS13325) or (SK5_RS04185 or SK5_RS06030) or (SK5_RS04170 or SK5_RS06025) or (SK5_RS13510 or SK5_RS13305 or SK5_RS04190 or SK5_RS06045)
   MetaNetX MNXR79907

102. D-methionine transport via ABC system
   ATP [cytosol] + H2O [cytosol] + D-Methionine [extracellular space] => ADP [cytosol] + H+ [cytosol] + D-Methionine [cytosol] + phosphate [cytosol]
   Genes: (SK5_RS10775 or SK5_RS10565) and (SK5_RS13300 or SK5_RS10770 or SK5_RS10560) and unknown gene
   MetaNetX MNXR3489

103. L-methionine S-oxide transport via ABC system
   ATP [cytosol] + H2O [cytosol] + L-Methionine Sulfoxide [extracellular space] => ADP [cytosol] + H+ [cytosol] + L-Methionine Sulfoxide [cytosol] + phosphate [cytosol]
   Genes: unknown gene and (SK5_RS10775 or SK5_RS10565) and (SK5_RS10770 or SK5_RS13300 or SK5_RS10560)
   MetaNetX MNXR3496

104. L-methionine R-oxide transport via ABC system
   ATP [cytosol] + H2O [cytosol] + L-methionine-R-sulfoxide [extracellular space] => ADP [cytosol] + H+ [cytosol] + L-methionine-R-sulfoxide [cytosol] + phosphate [cytosol]
   Genes: (SK5_RS10775 or SK5_RS10565) and (SK5_RS10560 or SK5_RS13300 or SK5_RS10770) and unknown gene
   MetaNetX MNXR27805

105. L-methionine transport via ABC system
   ATP [cytosol] + H2O [cytosol] + L-methionine [extracellular space] => ADP [cytosol] + H+ [cytosol] + L-methionine [cytosol] + phosphate [cytosol]
   Genes: 1157456.3.2486_25.peg or 1157456.3.2487_24.peg or 1157456.3.2488_23.peg or 1157456.3.2530_25.peg or 1157456.3.2531_24.peg or 1157456.3.2532_23.peg or 1157456.3.2764_23.peg or 1157456.3.622_25.peg
   MetaNetX MNXR3503

106. Menaquinone Secretion/ Uptake (Menaquinone 8)
   Menaquinone 8 [cytosol] <=> Menaquinone 8 [extracellular space]

107. mannitol transport via PEP:Pyr PTS
   D-Mannitol [extracellular space] + Phosphoenolpyruvate [cytosol] => D-Mannitol 1-phosphate [cytosol] + Pyruvate [cytosol]
   Genes: SK5_RS06220 and SK5_RS06220 and (SK5_RS05210 or SK5_RS06235 or SK5_RS06215) and SK5_RS08120 and unknown gene
   MetaNetX MNXR38088

108. manganese transport via ABC system, EC 3.6.3.35
   ATP [cytosol] + H2O [cytosol] + Mn2+ [extracellular space] => ADP [cytosol] + H+ [cytosol] + Mn2+ [cytosol] + phosphate [cytosol]
   Genes: unknown gene and SK5_RS11090 and SK5_RS11080 and SK5_RS11085
   MetaNetX MNXR19986

109. manganese transport in via proton symport
   H+ [extracellular space] + Mn2+ [extracellular space] => H+ [cytosol] + Mn2+ [cytosol]
   Genes: SK5_RS13240 or SK5_RS09595
   MetaNetX MNXR69476

110. Menaquinone 7 secretion
   Menaquinone 7 [cytosol] => Menaquinone 7 [extracellular space]

111. Nicotinic acid transport in via ABC transporter
   ATP [cytosol] + H2O [cytosol] + Nicotinate [extracellular space] => ADP [cytosol] + H+ [cytosol] + Nicotinate [cytosol] + phosphate [cytosol]
   Genes: 1157456.3.1528.peg

112. Sodium Proton Antiporter (H:Na Is 1:1)
   H+ [extracellular space] + Sodium [cytosol] <=> H+ [cytosol] + Sodium [extracellular space]
   Genes: (SK5_RS15370 or SK5_RS13775) or ((SK5_RS15370 or SK5_RS13775) and unknown gene)
   MetaNetX MNXR101803

113. Transport of Ammonium ion, EC 3.2.1.18
   Ammonium [extracellular space] <=> Ammonium [cytosol]
   MetaNetX MNXR82602

114. O2 transport in via diffusion
   O2 [extracellular space] => O2 [cytosol]

115. Lead (Pb+2) ABC transporter
   ATP [cytosol] + H2O [cytosol] + Lead [cytosol] => ADP [cytosol] + H+ [cytosol] + Lead [extracellular space] + phosphate [cytosol]
   Genes: SK5_RS09235 or SK5_RS09240 or SK5_RS09260 or SK5_RS07980 or SK5_RS14740
   MetaNetX MNXR94339

116. phosphate transport via ABC system, EC 3.6.3.27
   ATP [cytosol] + H2O [cytosol] + phosphate [extracellular space] => ADP [cytosol] + H+ [cytosol] + 2 phosphate [cytosol]
   Genes: (SK5_RS09690 or SK5_RS09695) and SK5_RS09705 and SK5_RS09700 and (SK5_RS09710 or SK5_RS07855)
   MetaNetX MNXR4293

117. Pantothenate transport via ECF transporter
   ATP [cytosol] + H2O [cytosol] + (R)-Pantothenate [extracellular space] => ADP [cytosol] + H+ [cytosol] + phosphate [cytosol] + (R)-Pantothenate [cytosol]
   Genes: 1157456.3.2433.peg or 1157456.3.837.peg

118. L-proline transport via ABC system
   ATP [cytosol] + H2O [cytosol] + L-proline [extracellular space] => ADP [cytosol] + H+ [cytosol] + phosphate [cytosol] + L-proline [cytosol]
   Genes: SK5_RS15155 or SK5_RS15160
   MetaNetX MNXR4453

119. Putrescine-ABC transport, EC 3.6.3.31
   ATP [cytosol] + H2O [cytosol] + Putrescine [extracellular space] => ADP [cytosol] + H+ [cytosol] + phosphate [cytosol] + Putrescine [cytosol]
   Genes: unknown genes and SK5_RS10300 and SK5_RS10295 and SK5_RS10290 and unknown gene and SK5_RS10285
   MetaNetX MNXR29076

120. Ubiquinone-8 uptake via ABC transporter
   ATP [cytosol] + H2O [cytosol] + Ubiquinone-8 [extracellular space] => ADP [cytosol] + H+ [cytosol] + phosphate [cytosol] + Ubiquinone-8 [cytosol]

121. riboflavin transport in via proton symport reversible
   H+ [extracellular space] + Riboflavin [extracellular space] <=> H+ [cytosol] + Riboflavin [cytosol]
   Genes: SK5_RS15470
   MetaNetX MNXR4624

122. Riboflavin Transport (ATP Dependent)
   ATP [cytosol] + H2O [cytosol] + Riboflavin [extracellular space] => ADP [cytosol] + H+ [cytosol] + phosphate [cytosol] + Riboflavin [cytosol]
   Genes: 1157456.3.1083.peg
   MetaNetX MNXR104031

123. salicin transport via PEP:Pyr PTS
   Phosphoenolpyruvate [cytosol] + Salicin [extracellular space] => Pyruvate [cytosol] + Salicin 6-phosphate [cytosol]
   Genes: SK5_RS08120 and (SK5_RS10655 or SK5_RS05290) and (SK5_RS05290 or SK5_RS10655) and (SK5_RS05290 or SK5_RS10655) and unknown gene
   MetaNetX MNXR55898

124. D sorbitol transport via PEPPyr PTS
   Phosphoenolpyruvate [cytosol] + D-glucitol [extracellular space] => Pyruvate [cytosol] + D-Sorbitol 6-phosphate [cytosol]
   Genes: SK5_RS17025 and SK5_RS17030 and SK5_RS08120 and unknown gene and (SK5_RS06295 or SK5_RS17035)
   MetaNetX MNXR4785

125. L-serine reversible transport via proton symport
   H+ [extracellular space] + L-serine [extracellular space] <=> H+ [cytosol] + L-serine [cytosol]
   Genes: SK5_RS04415 or SK5_RS05145
   MetaNetX MNXR104352

126. Siroheme transport via ABC system
   ATP [cytosol] + H2O [cytosol] + Siroheme [extracellular space] => ADP [cytosol] + H+ [cytosol] + phosphate [cytosol] + Siroheme [cytosol]

127. sulfate transport in via proton symport
   H+ [extracellular space] + sulfate [extracellular space] <=> H+ [cytosol] + sulfate [cytosol]
   Genes: SK5_RS08705
   MetaNetX MNXR4870

128. spermidine transport via ABC system, EC 3.6.3.31
   ATP [cytosol] + H2O [cytosol] + Spermidine [extracellular space] => ADP [cytosol] + H+ [cytosol] + phosphate [cytosol] + Spermidine [cytosol]
   Genes: unknown gene and SK5_RS10300 and unknown gene and SK5_RS10295 and unknown gene and SK5_RS10285 and SK5_RS10290
   MetaNetX MNXR29075

129. succinate transport via proton symport
   H+ [extracellular space] + Succinate [extracellular space] <=> H+ [cytosol] + Succinate [cytosol]
   MetaNetX MNXR4949

130. sucrose transport via PEP:Pyr PTS, EC 2.7.1.69
   Phosphoenolpyruvate [cytosol] + Sucrose [extracellular space] => Pyruvate [cytosol] + Sucrose 6-phosphate [cytosol]
   Genes: (SK5_RS17355 or SK5_RS10500) and SK5_RS08120 and (SK5_RS17355 or SK5_RS10500) and unknown gene
   MetaNetX MNXR4963

131. thiamine transport via ABC system
   ATP [cytosol] + H2O [cytosol] + Thiamin [extracellular space] => ADP [cytosol] + H+ [cytosol] + phosphate [cytosol] + Thiamin [cytosol]
   Genes: 1157456.3.1014_25.peg or 1157456.3.1015_23.peg or 1157456.3.1016_24.peg
   MetaNetX MNXR5051

132. L-threonine reversible transport via proton symport
   H+ [extracellular space] + L-threonine [extracellular space] <=> H+ [cytosol] + L-threonine [cytosol]
   MetaNetX MNXR5067

133. trehalose transport via PEP:Pyr PTS, EC 2.7.1.69
   Phosphoenolpyruvate [cytosol] + Trehalose [extracellular space] => Pyruvate [cytosol] + alpha,alpha-Trehalose 6-phosphate [cytosol]
   Genes: SK5_RS04365 and unknown gene and SK5_RS08120 and SK5_RS04365
   MetaNetX MNXR5126

134. L-tryptophan reversible transport via proton symport
   H+ [extracellular space] + L-tryptophan [extracellular space] <=> H+ [cytosol] + L-tryptophan [cytosol]
   MetaNetX MNXR5145

135. Tyramine transport in via proton symport reversible
   H+ [extracellular space] + Tyramine [extracellular space] <=> H+ [cytosol] + Tyramine [cytosol]

136. L-tyrosine reversible transport via proton symport
   H+ [extracellular space] + L-tyrosine [extracellular space] <=> H+ [cytosol] + L-tyrosine [cytosol]
   Genes: 1157456.3.320.peg or 1157456.3.385.peg
   MetaNetX MNXR5180

137. uracil transport in via proton symport
   H+ [extracellular space] + uracil [extracellular space] => H+ [cytosol] + uracil [cytosol]
   Genes: SK5_RS14250

138. L-valine reversible transport via proton symport
   H+ [extracellular space] + L-valine [extracellular space] <=> H+ [cytosol] + L-valine [cytosol]
   Genes: SK5_RS04405 or SK5_RS09515
   MetaNetX MNXR5323

139. L-Valine Transport in via Sodium Symport
   Sodium [extracellular space] + L-valine [extracellular space] => Sodium [cytosol] + L-valine [cytosol]
   Genes: 1157456.3.162_27.peg
   MetaNetX MNXR105189

140. xanthine transport in via proton symport
   H+ [extracellular space] + Xanthine [extracellular space] => H+ [cytosol] + Xanthine [cytosol]
   Genes: 1157456.3.985.peg

141. D-Xylose Reversible Transport
   aldehydo-D-xylose [extracellular space] <=> aldehydo-D-xylose [cytosol]
   Genes: SK5_RS06340
   MetaNetX MNXR105270

142. Major Facilitator(MFS) TCDB:2.A.1.14.6
   Chloride [extracellular space] <=> Chloride [cytosol]
   Genes: SK5_RS09330
   MetaNetX MNXR1218

143. 7-Aminoclonazepam transport, reversible, hypothetical reaction
   7-Aminoclonazepam [extracellular space] <=> 7-Aminoclonazepam [cytosol]

144. 7-Amino Nitrozepam transport, reversible, hypothetical reaction
   7-Amino Nitrozepam [extracellular space] <=> 7-Amino Nitrozepam [cytosol]

145. Chloramphenicol transport, reversible, hypothetical reaction
   Chloramphenicol [extracellular space] <=> Chloramphenicol [cytosol]

146. Clonazepam transport, reversible, hypothetical reaction
   Clonazepam [extracellular space] <=> Clonazepam [cytosol]

147. Transport of 1,4-Dihydroxy-2-naphthoate, hypothetical reaction
   1,4-Dihydroxy-2-naphthoate [extracellular space] <=> 1,4-Dihydroxy-2-naphthoate [cytosol]

148. Nitrosochloramphenicol transport, reversible, hypothetical reaction
   Nitrosochloramphenicol [extracellular space] <=> Nitrosochloramphenicol [cytosol]

149. Nitrazepam transport, reversible, hypothetical reaction
   Nitrazepam, Benzalin, Neozepam [extracellular space] <=> Nitrazepam, Benzalin, Neozepam [cytosol]

150. Copper transport via ABC system, EC 3.6.3.4
   ATP [cytosol] + Cu2+ [extracellular space] + H2O [cytosol] => ADP [cytosol] + Cu2+ [cytosol] + H+ [cytosol] + phosphate [cytosol]
   Genes: SK5_RS14740 or SK5_RS09260 or SK5_RS07980 or SK5_RS09240 or SK5_RS09235
   MetaNetX MNXR19990

151. Copper export via ATPase, EC 3.6.3, 3.6.3.4
   ATP [cytosol] + Cu2+ [cytosol] + H2O [cytosol] => ADP [cytosol] + Cu2+ [extracellular space] + H+ [cytosol] + phosphate [cytosol]
   Genes: SK5_RS14740 or SK5_RS09260 or SK5_RS07980 or SK5_RS09240 or SK5_RS09235
   MetaNetX MNXR19990

152. Folate Transport by ABCa11
   ATP [cytosol] + Folate [cytosol] + H2O [cytosol] => ADP [cytosol] + Folate [extracellular space] + H+ [cytosol] + phosphate [cytosol]
   Genes: 1157456.3.1048_25.peg or 1157456.3.1050_25.peg or 1157456.3.1524_25.peg or 1157456.3.94_27.peg or 1157456.3.95_27.peg or 1157456.3.96_26.peg

153. Folate Transport via Proton Symport
   Folate [extracellular space] + H+ [extracellular space] <=> Folate [cytosol] + H+ [cytosol]
   MetaNetX MNXR99612

154. magnesium transport via ABC system, EC 3.6.3.2
   ATP [cytosol] + H2O [cytosol] + magnesium [extracellular space] => ADP [cytosol] + H+ [cytosol] + magnesium [cytosol] + phosphate [cytosol]
   MetaNetX MNXR3513

155. magnesium transport in/out via permease (no H+)
   magnesium [cytosol] <=> magnesium [extracellular space]
   Genes: SK5_RS08585
   MetaNetX MNXR3516

156. D-ribose transport out via ABC system
   ATP [cytosol] + H2O [cytosol] + D-ribose [cytosol] => ADP [cytosol] + H+ [cytosol] + phosphate [cytosol] + D-ribose [extracellular space]
   Genes: unknown genes and SK5_RS05635
   MetaNetX MNXR69860

157. D-ribose transport via ABC system, EC 3.6.3.17
   ATP [cytosol] + H2O [cytosol] + D-ribose [extracellular space] => ADP [cytosol] + H+ [cytosol] + phosphate [cytosol] + D-ribose [cytosol]
   Genes: SK5_RS05635 and unknown genes
   MetaNetX MNXR69860

Subsystem: Transport, extracellular